A KEGG organism pathway
Organism: Pseudomonas phoenicis 1P02AnB
Derived from the reference map by orthology, which does not show that the pathway is active here.
Only part of this genome's gene assignments is listed here.

[Reaction sequence 1 (genes listed for only part of it)]
1) GMP => Guanosine. GMP + H2O <=> Guanosine + Orthophosphate (R01227, EC 3.1.3.5). Catalysed by 5'/3'-nucleotidase: surE (AA0Z93_02875).
2) Guanosine <=> Guanine. Reaction R02147.
3) Guanine => Xanthine. Guanine + H2O <=> Xanthine + Ammonia (R01676, EC 3.5.4.3). Catalysed by guanine deaminase: guaD (AA0Z93_21535).
4) Xanthine => Urate. Reaction R02103 or R02107.

[Further reactions]
  IMP => Inosine. IMP + H2O <=> Inosine + Orthophosphate (R01126, EC 3.1.3.5). Catalysed by 5'/3'-nucleotidase: surE.
  AMP => Adenosine. AMP + H2O <=> Adenosine + Orthophosphate (R00183, EC 3.1.3.5). Catalysed by 5'/3'-nucleotidase: surE.
  Xanthosine 5'-phosphate => GMP. ATP + Xanthosine 5'-phosphate + Ammonia <=> AMP + Diphosphate + GMP (R01230, EC 6.3.5.2). Catalysed by GMP synthase (glutamine-hydrolysing): guaA (AA0Z93_12145).
  Xanthosine 5'-phosphate => GMP. ATP + Xanthosine 5'-phosphate + L-Glutamine + H2O <=> AMP + Diphosphate + GMP + L-Glutamate (R01231, EC 6.3.5.2). Catalysed by GMP synthase (glutamine-hydrolysing): guaA.
  Adenine <=> AMP. AMP + Diphosphate <=> Adenine + 5-Phospho-alpha-D-ribose 1-diphosphate (R00190, EC 2.4.2.7). Catalysed by adenine phosphoribosyltransferase: AA0Z93_21460.
  dGMP => Deoxyguanosine. dGMP + H2O <=> Deoxyguanosine + Orthophosphate (R01968, EC 3.1.3.5). Catalysed by 5'/3'-nucleotidase: surE.
  Uracil => UMP. UMP + Diphosphate <=> Uracil + 5-Phospho-alpha-D-ribose 1-diphosphate (R00966, EC 2.4.2.9). Catalysed by pyrimidine operon attenuation protein / uracil phosphoribosyltransferase: pyrR (AA0Z93_05150).
  UMP => Uridine. UMP + H2O <=> Uridine + Orthophosphate (R00963, EC 3.1.3.5). Catalysed by 5'/3'-nucleotidase: surE.
  CMP => Cytidine. CMP + H2O <=> Cytidine + Orthophosphate (R00511, EC 3.1.3.5). Catalysed by 5'/3'-nucleotidase: surE.
  dUMP => Deoxyuridine. dUMP + H2O <=> Deoxyuridine + Orthophosphate (R02102, EC 3.1.3.5). Catalysed by 5'/3'-nucleotidase: surE.
  dCMP => Deoxycytidine. dCMP + H2O <=> Deoxycytidine + Orthophosphate (R01664, EC 3.1.3.5). Catalysed by 5'/3'-nucleotidase: surE.
  dCTP => dUTP. dCTP + H2O <=> dUTP + Ammonia (R02325, EC 3.5.4.13). Catalysed by dCTP deaminase: dcd (AA0Z93_13560).
  dTMP => Thymidine. dTMP + H2O <=> Thymidine + Orthophosphate (R01569, EC 3.1.3.5). Catalysed by 5'/3'-nucleotidase: surE.
  dTTP => dTMP. dTTP + H2O <=> dTMP + Diphosphate (R11323, EC 3.6.1.9). Catalysed by nucleoside triphosphate diphosphatase: mazG (AA0Z93_02215).
  Xanthosine 5'-phosphate => Xanthosine. Xanthosine 5'-phosphate + H2O <=> Xanthosine + Orthophosphate (R02719, EC 3.1.3.5). Catalysed by 5'/3'-nucleotidase: surE.
  ATP => AMP. ATP + H2O <=> AMP + Diphosphate (R00087, EC 3.6.1.9). Catalysed by nucleoside triphosphate diphosphatase: mazG.
  GTP => GMP. GTP + H2O <=> GMP + Diphosphate (R00426, EC 3.6.1.9). Catalysed by nucleoside triphosphate diphosphatase: mazG.
  UTP => UMP. UTP + H2O <=> UMP + Diphosphate (R00662, EC 3.6.1.9). Catalysed by nucleoside triphosphate diphosphatase: mazG.
  CTP => CMP. CTP + H2O <=> CMP + Diphosphate (R00515, EC 3.6.1.9). Catalysed by nucleoside triphosphate diphosphatase: mazG.
  2'-Deoxyinosine 5'-phosphate => Deoxyinosine. 2'-Deoxyinosine 5'-phosphate + H2O <=> Deoxyinosine + Orthophosphate (R12958, EC 3.1.3.5). Catalysed by 5'/3'-nucleotidase: surE.
  dAMP => Deoxyadenosine. dAMP + H2O <=> Deoxyadenosine + Orthophosphate (R02088, EC 3.1.3.5). Catalysed by 5'/3'-nucleotidase: surE.

The pathway described above: Nucleotide metabolism - Pseudomonas phoenicis 1P02AnB
KEGG pathway pphz01232
Class: Pathway map
